EMBL GEMs Phaeobacter gallaeciensis JL2886: Fatty Acid Degradation
Organism: Phaeobacter gallaeciensis JL2886
3 reactions and 6 genes.
The model file names no subsystems; reactions are grouped by the subsystem or pathway that their identifiers have in BiGG, VMH, KEGG or MetaCyc, so a group may be only a fragment of its pathway.

1. Acyl-CoA dehydrogenase (butanoyl-CoA), EC 1.3.99.2
   Crotonoyl-CoA + H+ + NADH → Butanoyl-CoA + NAD+  (cytosol)
   Genes: WP_065270376.1 or WP_065271978.1

2. Acyl-CoA dehydrogenase (hexanoyl-CoA), EC 1.3.1.44
   H+ + Trans-Hex-2-enoyl-CoA + NADH → Hexanoyl-CoA (n-C6:0CoA) + NAD+  (cytosol)
   Genes: WP_065270376.1 or WP_065271978.1

3. Fatty acid  CoA ligase  tetradecanoate
   ATP + CoA + Tetradecanoate (n-C14:0) → AMP + Diphosphate + Tetradecanoyl-CoA (n-C14:0CoA)  (cytosol)
   Genes: WP_065270623.1 or WP_065270667.1 or WP_065270809.1 or WP_065271958.1